Path2Models BMID000000142751: Xylene degradation
Organism: Bacillus subtilis subsp. subtilis str. BSP1
1 reaction and 1 gene.
The model assigns no subsystems; reactions are grouped by the KEGG pathway of their KEGG reaction, so a group may be only a fragment of its pathway. Arrows are two-way because the pipeline did not curate directions.

1. 2-Hydroxy-5-methyl-cis,cis-muconate 2-Oxo-5-methyl-cis-muconate isomerase, EC 5.3.2.-
   2-Hydroxy-5-methyl-cis,cis-muconate <=> 5-methyl-2-oxo-3-hexene-1,6-dioate  (intracellular)
   Genes: A7A1_0173